Pentose and glucuronate interconversions in Lacticaseibacillus rhamnosus
Subsystem of Lactobacillus rhamnosus strain 4B15 (Tjmoutinho/Lactobacillus), a genome-scale metabolic model of Lacticaseibacillus rhamnosus. It holds 14 reactions and 17 genes.
The model file names no subsystems; reactions are grouped by the subsystem or pathway that their identifiers have in BiGG, VMH, KEGG or MetaCyc, so a group may be only a fragment of its pathway.

1. L-ribulose-5-phosphate 4-epimerase (rxn04082_c), EC 5.1.3.4
   L-ribulose-5-phosphate <=> D-Xylulose5-phosphate  (cytosol)
   Genes: 47715_._288_._peg_._1710

2. ATP:D-xylulose 5-phosphotransferase (rxn01199_c), EC 2.7.1.17
   ATP + D-Lyxulose <=> ADP + H+ + D-Xylulose5-phosphate  (cytosol)
   Genes: 47715_._288_._peg_._1689

3. ATP:D-ribulose 5-phosphotransferase (rxn01114_c), EC 2.7.1.16, 2.7.1.47
   ATP + D-Ribulose <=> ADP + H+ + D-Ribulose5-phosphate  (cytosol)
   Genes: 47715_._288_._peg_._1076

4. D-xylose aldose-ketose-isomerase (rxn01044_c), EC 5.3.1.5
   Xylose <=> D-Lyxulose  (cytosol)
   Genes: 47715_._288_._peg_._255 or 47715_._288_._peg_._318

5. UTP:alpha-D-glucose-1-phosphate uridylyltransferase (rxn00213_c), EC 2.7.7.9
   UTP + Glucose-1-phosphate <=> PPi + UDP-glucose  (cytosol)
   Genes: 47715_._288_._peg_._345

6. D-Galacturonate aldose-ketose-isomerase (rxn01457_c), EC 5.3.1.12
   D-Galacturonate <=> D-Tagaturonate  (cytosol)
   Genes: 47715_._288_._peg_._1403 or 47715_._288_._peg_._1404

7. ATP:L-xylulose 1-phosphotransferase (rxn01390_c), EC 2.7.1.5
   ATP + L-Lyxulose <=> ADP + H+ + L-Xylulose 1-phosphate  (cytosol)
   Genes: 47715_._288_._peg_._1743 or 47715_._288_._peg_._1748

8. L-xylulose 1-phosphate glycolaldehyde-lyase (glycerone-phosphate-forming) (rxn01308_c), EC 4.1.2.19
   L-Xylulose 1-phosphate <=> Glycerone-phosphate + Glycolaldehyde  (cytosol)
   Genes: 47715_._288_._peg_._1242

9. L-ribulose-5-phosphate 3-epimerase (rxn02321_c), EC 5.-.-.-, 5.1.3.1, 5.1.3.22
   L-ribulose-5-phosphate <=> L-Xylulose 5-phosphate  (cytosol)
   Genes: 47715_._288_._peg_._2625 or 47715_._288_._peg_._763

10. D-Mannonate:NAD+ 5-oxidoreductase (rxn01775_c), EC 1.1.1.57
   NAD + D-Mannonate <=> NADH + H+ + D-Fructuronate  (cytosol)
   Genes: 47715_._288_._peg_._1401

11. D-glucuronate aldose-ketose-isomerase (rxn01080_c), EC 5.3.1.12
   Glucuronate <=> D-Fructuronate  (cytosol)
   Genes: 47715_._288_._peg_._1403 or 47715_._288_._peg_._1404

12. L-Arabitol:NADP+ 1-oxidoreductase (rxn01291_c), EC 1.1.1.21
   NADP + L-Lyxitol <=> NADPH + H+ + L-Arabinose  (cytosol)
   Genes: 47715_._288_._peg_._1184

13. L-Arabinose aldose-ketose-isomerase (rxn01292_c), EC 5.3.1.4
   L-Arabinose <=> L-Ribulose  (cytosol)
   Genes: 47715_._288_._peg_._1117

14. D-mannonate hydro-lyase (rxn03885_c), EC 4.2.1.8
   D-Mannonate => H2O + 2-keto-3-deoxygluconate  (cytosol)
   Genes: 47715_._288_._peg_._1402

Genes: 47715_._288_._peg_._1689, 47715_._288_._peg_._1710, 47715_._288_._peg_._1076, 47715_._288_._peg_._1117, 47715_._288_._peg_._255, 47715_._288_._peg_._318, 47715_._288_._peg_._345, 47715_._288_._peg_._1403, 47715_._288_._peg_._1404, 47715_._288_._peg_._1743, 47715_._288_._peg_._1748, 47715_._288_._peg_._2625, 47715_._288_._peg_._763, 47715_._288_._peg_._1401, 47715_._288_._peg_._1184, 47715_._288_._peg_._1402, 47715_._288_._peg_._1242